One subsystem of Model Exported from COBRA Toolbox (emilpaulitz/PCM), a genome-scale metabolic model of an organism or community that the file does not name: 8 reactions and 4 genes.

1. L-tyrosine:2-oxoglutarate aminotransferase
   alpha-Ketoglutarate, 2-Oxoglutarate + H+, proton + L-Tyrosine → Glutamate + 3-(4-Hydroxyphenyl)pyruvate  (chloroplast)
   Genes: ATTul_0_1G64540

2. L-tyrosine:2-oxoglutarate aminotransferase (reversible)
   Glutamate + 3-(4-Hydroxyphenyl)pyruvate → alpha-Ketoglutarate, 2-Oxoglutarate + H+, proton + L-Tyrosine  (chloroplast)
   Genes: ATTul_0_1G64540

3. L-tyrosine:2-oxoglutarate aminotransferase
   alpha-Ketoglutarate, 2-Oxoglutarate + H+, proton + L-Tyrosine → Glutamate + 3-(4-Hydroxyphenyl)pyruvate  (chloroplast)
   Genes: ATTul_0_2G22120

4. L-tyrosine:2-oxoglutarate aminotransferase (reversible)
   Glutamate + 3-(4-Hydroxyphenyl)pyruvate → alpha-Ketoglutarate, 2-Oxoglutarate + H+, proton + L-Tyrosine  (chloroplast)
   Genes: ATTul_0_2G22120

5. L-tyrosine:2-oxoglutarate aminotransferase
   alpha-Ketoglutarate, 2-Oxoglutarate + H+, proton + L-Tyrosine → Glutamate + 3-(4-Hydroxyphenyl)pyruvate  (chloroplast)
   Genes: ATTul_0_4G39480

6. L-tyrosine:2-oxoglutarate aminotransferase (reversible)
   Glutamate + 3-(4-Hydroxyphenyl)pyruvate → alpha-Ketoglutarate, 2-Oxoglutarate + H+, proton + L-Tyrosine  (chloroplast)
   Genes: ATTul_0_4G39480

7. 4-fumarylacetoacetate fumarylhydrolase
   2 H+, proton + Acetoacetate + Fumarate → H2O, water + 4-Fumarylacetoacetate  (chloroplast)
   Note: Evidence and GPR from Uniprot or BRENDA

8. 4-hydroxyphenylpyruvate:oxygen oxidoreductase (hydroxylating,decarboxylating); 1.13.11.27
   O2, oxygen + 3-(4-Hydroxyphenyl)pyruvate → Homogentisate + CO2, carbon dioxide  (chloroplast)
   Genes: At1g06570

Subsystem: MetaCyc:L-tyrosine degradation I